1249653.3 (emmamglass/Bacterial_Pathogens_GENRE_Database): Exchange and demand reactions
Organism: Ehrlichia chaffeensis str. Liberty
47 reactions.

Boundary reactions, extracellular, both ways: Na+; TPP; K+; hexacosanoate; 3MOP; Co3+; L-Histidine; Mn2+; Glycerophosphoglycerol; Episterol; Ca2+; FADH2; Tetrathionate; Dethiobiotin; Mg; L-met-L-ala; 3-Methyl-2-oxobutanoate; H2O; H+; methymenaquinol 7; Sulfite; Phosphate; L-Alanine; L-Arginine; L-Asparagine; L-Aspartate; L-Cysteine; L-Glutamine; L-Glutamate; Glycine; L-Isoleucine; L-Leucine; L-Lysine; L-Methionine; L-Phenylalanine; L-Proline; L-Serine; L-Threonine; L-Tryptophan; L-Tyrosine; L-Valine; D-Glucose; Co2+; Fe2+; Cl-; O2.

Boundary reactions, cytosol, leaves the system: Biomass.